One subsystem of Path2Models BMID000000140577, a genome-scale metabolic model of Muricauda ruestringensis (strain DSM 13258 / LMG 19739 / B1): 1 reaction and 1 gene.
The model assigns no subsystems; reactions are grouped by the KEGG pathway of their KEGG reaction, so a group may be only a fragment of its pathway. Arrows are two-way because the pipeline did not curate directions.

1. GDPmannose:dolichyl-phosphate O-beta-D-mannosyltransferase, EC 2.4.1.83
   H(+) + GDP-alpha-D-mannose + Dolichyl phosphate ⇌ Dolichyl phosphate D-mannose + GDP(2-)  (intracellular)
   Genes: Murru_0994
   KEGG R01009

Subsystem: N-Glycan biosynthesis